AGORA2 Solobacterium moorei F0204: genome-scale metabolic model of Solobacterium moorei F0204 (version 2.01)
AGORA2 reconstructs the metabolism of human-associated microbes: drafts from KBase/ModelSEED refined with the DEMETER pipeline (Heinken et al. 2023, PMID 36658342).

The model has 959 reactions, 880 metabolites and 509 genes. Metabolites by compartment: cytosol 748, extracellular space 132.

Subsystems (reactions, genes):
- Glycerophospholipid metabolism: 144, 14
- Exchange/demand reaction: 142, 109
- Transport, extracellular: 137, 89
- Fatty acid synthesis: 67, 1
- Nucleotide interconversion: 58, 32
- Cell wall biosynthesis: 43, 16
- Glycolysis/gluconeogenesis: 33, 35
- Pyrimidine synthesis: 20, 11
- Pyruvate metabolism: 18, 18
- Peptide metabolism: 18, 2
- Pentose phosphate pathway: 16, 20
- Arginine and proline metabolism: 14, 12
- Methionine and cysteine metabolism: 13, 12
- Terpenoid backbone biosynthesis: 13, 8
- NAD metabolism: 13, 14
- Pyrimidine catabolism: 12, 12
- Purine catabolism: 11, 12
- Aminosugar metabolism: 11, 12
- CoA synthesis: 10, 9
- Purine synthesis: 10, 9
- Starch and sucrose metabolism: 10, 7
- Glycine, serine, alanine, and threonine metabolism: 10, 12
- Folate metabolism: 9, 5
- Propanoate metabolism: 8, 7
- Alanine and aspartate metabolism: 8, 7
- Fructose and mannose metabolism: 8, 9
- Butanoate metabolism: 5, 1
- Vitamin B12 metabolism: 5, 0
- Drug metabolism: 5, 5
- Vitamin B2 metabolism: 5, 6
- Galactose metabolism: 5, 5
- Glutamate metabolism: 5, 3
- Vitamin B6 metabolism: 4, 4
- Tryptophan metabolism: 4, 1
- Urea cycle: 4, 3
- Nucleotide salvage pathway: 4, 4
- Reactions with no subsystem: 4, 18
- Phenylalanine metabolism: 4, 3
- Cholesterol metabolism: 4, 3
- Citric acid cycle: 4, 12
- Plant polysaccharide degradation: 4, 2
- Valine, leucine, and isoleucine metabolism: 4, 0
- Thiamine metabolism: 4, 5
- Lysine metabolism: 3, 2
- Glutathione metabolism: 3, 4
- Pentose and glucuronate interconversions: 3, 4
- Tyrosine metabolism: 2, 4
- Histidine metabolism: 2, 2
- Sulfur metabolism: 2, 3
- Beta-alanine metabolism: 1, 1
- Ascorbate and aldarate metabolism: 1, 1
- Heme synthesis: 1, 1
- tRNA Charging: 1, 1
- Glyoxylate and dicarboxylate metabolism: 1, 1
- Lipopolysaccharide biosynthesis: 1, 1
- Fatty acid oxidation: 1, 0
- Squalene and cholesterol synthesis: 1, 1
- Oxidative phosphorylation: 1, 2
- Vitamin A metabolism: 1, 3
- ROS detoxification: 1, 1
- Others: 1, 1
- Unassigned: 1, 2
- Bile acid synthesis: 1, 3

Biomass reaction biomass083: 0.0079397 10-Formyltetrahydrofolate + 0.0079397 2-Demethylmenaquinone 8 + 0.0079397 5-Methyltetrahydrofolate + 0.0079397 acyl carrier protein + 0.0018061 Peptidoglycan polymer (n subunits) + 0.0079397 Adenosylcobalamin + 0.0018061 Anteisoheptadecanoyllipoteichoic acid (n=24), linked, unsubstituted + 0.0018061 Anteisoheptadecanoyllipoteichoic acid (n=24), linked, N-acetyl-D-glucosamine + 0.0018061 Anteisoheptadecanoyllipoteichoic acid (n=24), linked, D-alanine substituted + 0.0018061 Anteisoheptadecanoyllipoteichoic acid (n=24), linked, glucose substituted + 0.26756 L-alanine + 0.0079397 S-Adenosyl-L-methionine + 0.1934 L-arginine + 0.14833 L-asparagine + 0.14833 L-aspartate + 41.2914 ATP + 0.0079397 calcium(2+) + 0.0079397 Chloride + 0.0085871 cardiolipin (tetraoctadecanoyl, n-C18:0) + 0.0085871 cardiolipin (14-methyl-hexadecanoyl, anteiso-C17) + 0.0085871 cardiolipin (15-methyl-hexadecanoyl, iso-C17) + 0.0079397 Coenzyme A + 0.0079397 Co2+ + 0.026124 CTP + 0.0079397 Cu2+ + 0.056954 L-cysteine + 0.016994 dATP + 0.0098831 dCTP + 0.0098831 dGTP + DNA replication + 0.016994 dTTP + 0.0079397 Flavin adenine dinucleotide oxidized + 0.0079397 Fe2+ + 0.0079397 Fe3+ + 0.26101 L-glutamine + 0.26101 L-glutamate + 0.40933 Glycine + 0.0018061 glycerol teichoic acid (n=45), linked, unsubstituted + 0.0018061 glycerol teichoic acid (n=45), linked, D-ala substituted + 0.0018061 glycerol teichoic acid (n=45), linked, glucose substituted + 0.0079397 Reduced glutathione + 0.042403 GTP + 41.257 proton + 0.081948 L-histidine + 0.0018061 Isoheptadecanoyllipoteichoic acid (n=24), linked, unsubstituted + 0.0018061 Isoheptadecanoyllipoteichoic acid (n=24), linked, N-acetyl-D-glucosamine + 0.0018061 Isoheptadecanoyllipoteichoic acid (n=24), linked, D-alanine substituted + 0.0018061 Isoheptadecanoyllipoteichoic acid (n=24), linked, glucose substituted + 0.27043 L-isoleucine + 0.0079397 potassium + 0.34746 L-leucine + 0.3237 L-lysine + 0.1135 L-methionine + 0.0079397 magnesium + 0.0079397 Mn2+ + 0.0079397 Menaquinone 8 + 0.0079397 Nicotinamide adenine dinucleotide + 0.0079397 Nicotinamide adenine dinucleotide phosphate + 0.0085871 phosphatidylethanolamine (dioctadecanoyl, n-C18:0) + 0.0085871 Phosphatidylethanolamine (14-methyl-hexadecanoyl, anteiso-C17) + 0.0085871 Phosphatidylethanolamine (15-methyl-hexadecanoyl, iso-C17) + 0.0085871 Phosphatidylglycerol (dioctadecanoyl, n-C18:0) + 0.0085871 Phosphatidylglycerol (14-methyl-hexadecanoyl, anteiso-C17) + 0.0085871 Phosphatidylglycerol (15-methyl-hexadecanoyl, iso-C17) + 0.17619 L-phenylalanine + 0.0079397 Protoheme + 0.16103 L-proline + Protein biosynthesis + 0.0079397 Putrescine + 0.0079397 Pyridoxal 5-phosphate + 0.0079397 Ubiquinone-8 + 0.0079397 Riboflavin + RNA transcription + 0.21675 L-serine + 0.0079397 Siroheme + 0.0079397 sulfate + 0.0079397 Spermidine + 0.0018061 Stearoyllipoteichoic acid (n=24), linked, unsubstituted + 0.0018061 Stearoyllipoteichoic acid (n=24), linked, N-acetyl-D-glucosamine + 0.0018061 Stearoyllipoteichoic acid (n=24), linked, D-alanine substituted + 0.0018061 Stearoyllipoteichoic acid (n=24), linked, glucose substituted + 0.0018061 minor teichoic acid (acetylgalactosamine glucose phosphate, n=30) + 0.0079397 5,6,7,8-Tetrahydrofolate + 0.0079397 Thiamine diphosphate + 0.18684 L-threonine + 0.054496 L-tryptophan + 0.11104 L-tyrosine + 0.0018061 Undecaprenyl diphosphate + 0.028225 UTP + 0.30772 L-valine + 0.0079397 Zinc => 0.0072242 Peptidoglycan polymer (n-1 subunits) + 41.257 ADP + 0.0079397 apoprotein + Produced biomass + 0.0079397 Cobinamide + 0.0079397 5,6-Dimethylbenzimidazole + 45.354 Water + 41.2491 hydrogenphosphate + 0.1849 Diphosphate